2702.185 (emmamglass/Gardnerella_Pangenome): Valine, leucine and isoleucine degradation
Organism: Gardnerella vaginalis
4 reactions and 3 genes.
The model file names no subsystems; reactions are grouped by the subsystem or pathway that their identifiers have in BiGG, VMH, KEGG or MetaCyc, so a group may be only a fragment of its pathway.
Gene identifiers with a prefix, such as gva:HMPREF0424_0858, appear to be sequence matches in KEGG and can belong to other species.

1. Valine Transaminase (rxn38055_c), EC 2.6.1.42, 2.6.1.6
   2-Oxoglutarate + L-Valine <-> L-Glutamate + 3-Methyl-2-oxobutanoate  (cytosol)
   Genes: gva:HMPREF0424_0858

2. Isoleucine Transaminase (rxn38053_c), EC 2.6.1.42
   2-Oxoglutarate + L-Isoleucine <-> 3MOP + L-Glutamate  (cytosol)
   Genes: gva:HMPREF0424_0858

3. BRANCHED-CHAINAMINOTRANSFERLEU-RXN (rxn38054_c), EC 2.6.1.42, 2.6.1.6, 2.6.1.67
   2-Oxoglutarate + L-Leucine <-> 4MOP + L-Glutamate  (cytosol)
   Genes: gva:HMPREF0424_0858

4. Propionyl-Coa Carboxylase (rxn20619_c), EC 6.4.1.3
   ATP + Propionyl-CoA + H2CO3 -> D-methylmalonyl-CoA + ADP + Phosphate + H+  (cytosol)
   Genes: gvh:HMPREF9231_0304 or gvg:HMPREF0421_21230